Arthrobacter_sp._FB24_SEED_model (yw595/SEED): Histidine metabolism
Organism: Arthrobacter sp. FB24
15 reactions and 23 genes.
The model file names no subsystems; reactions are grouped by the subsystem or pathway that their identifiers have in BiGG, VMH, KEGG or MetaCyc, so a group may be only a fragment of its pathway.

1. L-Histidinol-phosphate phosphohydrolase, EC 3.1.3.15
   H2O + L-histidinol-phosphate -> Phosphate + H+ + L-Histidinol  (cytosol)
   Genes: peg.3034

2. L-Histidinol:NAD+ oxidoreductase, EC 1.1.1.23
   NAD + L-Histidinol <-> NADH + H+ + L-Histidinal  (cytosol)
   Genes: (peg.1946) or (peg.333)

3. L-Histidinal:NAD+ oxidoreductase, EC 1.1.1.23
   H2O + NAD + L-Histidinal <-> NADH + 2 H+ + L-Histidine  (cytosol)
   Genes: (peg.1946) or (peg.333)

4. L-Histidine ammonia-lyase, EC 4.3.1.3
   L-Histidine -> NH3 + Urocanate  (cytosol)
   Genes: peg.724

5. 4,5-Dihydro-4-oxo-5-imidazolepropanoate hydro-lyase, EC 4.2.1.49
   4-Imidazolone-5-propanoate <-> H2O + Urocanate  (cytosol)
   Genes: peg.723

6. Imidazole acetaldehyde:NAD+ oxidoreductase, EC 1.2.1.3
   H2O + NAD + Imidazole acetaldehyde <-> NADH + 2 H+ + 4-Imidazoleacetate  (cytosol)
   Genes: (peg.3926) or (peg.2734) or (peg.2253) or (peg.4328) or (peg.3483) or (peg.4015) or (peg.2217)

7. 4-imidazolone-5-propanoate amidohydrolase, EC 3.5.2.7
   H2O + 4-Imidazolone-5-propanoate -> N-Formimino-L-glutamate  (cytosol)
   Genes: peg.1668

8. 5-Amino-2-oxopentanoate:2-oxoglutarate aminotransferase, EC 2.6.1.9
   2-Oxoglutarate + L-histidinol-phosphate <-> L-Glutamate + imidazole acetol-phosphate  (cytosol)
   Genes: peg.1319 and peg.1826

9. N-Formimino-L-glutamate formiminohydrolase, EC 3.5.3.8
   L-Glutamate + Formamide -> H2O + N-Formimino-L-glutamate  (cytosol)
   Genes: peg.728

10. 1-(5-Phospho-D-ribosyl)-ATP:pyrophosphate phosphoribosyl-transferase, EC 2.4.2.17
   ATP + PRPP -> PPi + Phosphoribosyl-ATP  (cytosol)
   Genes: peg.2042

11. Phosphoribosyl-ATP pyrophosphohydrolase, EC 3.6.1.31
   H2O + Phosphoribosyl-ATP -> PPi + Phosphoribosyl-AMP  (cytosol)
   Genes: peg.2041 and peg.2045

12. 1-(5-phospho-D-ribosyl)-AMP 1,6-hydrolase, EC 3.5.4.19
   H2O + Phosphoribosyl-AMP <-> phosphoribosylformiminoaicar-phosphate  (cytosol)
   Genes: peg.2041 and peg.2045

13. N-(5'-Phospho-D-ribosylformimino)-5-amino-1-, EC 5.3.1.16
   phosphoribosylformiminoaicar-phosphate <-> phosphoribulosylformimino-AICAR-phosphate  (cytosol)
   Genes: peg.1830

14. Imidazole-glycerol-3-phosphate synthase, EC 2.4.2.-, 4.1.3.-, 4.3.2.10
   L-Glutamine + phosphoribulosylformimino-AICAR-phosphate -> L-Glutamate + H+ + D-erythro-imidazol-glycerol-phosphate + AICAR  (cytosol)
   Genes: peg.1828 and peg.2043

15. D-erythro-1-(Imidazol-4-yl)glycerol 3-phosphate hydro-lyase, EC 4.2.1.19
   D-erythro-imidazol-glycerol-phosphate -> H2O + imidazole acetol-phosphate  (cytosol)
   Genes: peg.1827